Transport reactions in Homo sapiens (part 12 of 21)
Subsystem of blankName (saracardoso/Metabolic_Models), a genome-scale metabolic model of Homo sapiens. It holds 4034 reactions and 586 genes.

- CoA [cytosol] -> CoA [peroxisome]. MAR04915, no gene assigned. PMID 14598172. Closed in the default model.
- CO2 [cytosol] <-> CO2 [peroxisome]. MAR04924, no gene assigned. PMID 3888072, 911815.
- formyl-CoA [cytosol] <-> formyl-CoA [peroxisome]. MAR04945, no gene assigned. PMID 11300510, 16171773, 18288723, 3768436, 911815.
- H+ [cytosol] + Pi [cytosol] -> H+ [peroxisome] + Pi [peroxisome]. MAR05344, no gene assigned. PMID 8691743. Closed in the default model.
- PPi [cytosol] <-> PPi [peroxisome]. MAR05346, no gene assigned. PMID 3031070, 6253473.
- propanoyl-CoA [cytosol] -> propanoyl-CoA [peroxisome]. MAR05362, no gene assigned. Closed in the default model.
- Na+ [cytosol] <-> Na+ [peroxisome]. MAR05453, no gene assigned.
- acylglycerone-phosphate [cytosol] <-> acylglycerone-phosphate [peroxisome]. MAR07590, no gene assigned.
- alkyl-glycerone-3-phosphate [cytosol] <-> alkyl-glycerone-3-phosphate [peroxisome]. MAR07596, no gene assigned.
- glyoxalate [cytosol] -> glyoxalate [peroxisome]. MAR07707, no gene assigned. Closed in the default model.
- NAD+ [peroxisome] -> NAD+ [cytosol]. MAR07771, no gene assigned. Closed in the default model.
- NADH [cytosol] -> NADH [peroxisome]. MAR07775, no gene assigned. Closed in the default model.
- NADP+ [peroxisome] -> NADP+ [cytosol]. MAR07777, no gene assigned.
- NADPH [cytosol] -> NADPH [peroxisome]. MAR07779, no gene assigned.
- ADP [cytosol] -> ADP [peroxisome]. MAR07782, no gene assigned. Closed in the default model.
- AMP [cytosol] -> AMP [peroxisome]. MAR07783, no gene assigned. Closed in the default model.
- ATP [cytosol] -> ATP [peroxisome]. MAR07785, no gene assigned. Closed in the default model.
- FADH2 [cytosol] -> FADH2 [peroxisome]. MAR07788, no gene assigned. Closed in the default model.
- FAD [cytosol] -> FAD [peroxisome]. MAR07790, no gene assigned. Closed in the default model.
- 1-piperideine-6-carboxylate [cytosol] -> 1-piperideine-6-carboxylate [peroxisome]. MAR08020, no gene assigned. Closed in the default model.
- acetaldehyde [cytosol] <-> acetaldehyde [peroxisome]. MAR08359, no gene assigned.
- O2- [cytosol] <-> O2- [peroxisome]. MAR08414, no gene assigned.
- hypoxanthine [cytosol] -> hypoxanthine [peroxisome]. MAR08754, no gene assigned. Closed in the default model.
- ethanol [cytosol] <-> ethanol [peroxisome]. MAR08756, no gene assigned.
- urate [peroxisome] -> urate [cytosol]. MAR08860, no gene assigned. Closed in the default model.
- NH3 [cytosol] <-> NH3 [peroxisome]. MAR08926, no gene assigned.
- D-arginine [cytosol] <-> D-arginine [peroxisome]. MAR09181, no gene assigned.
- OAA [peroxisome] <-> OAA [cytosol]. MAR09680, no gene assigned.
- H+ [cytosol] + OAA [cytosol] -> H+ [extracellular] + OAA [extracellular]. Transport of Oxaloacetate, Proton Symport, no gene assigned. PMID 10722937. Closed in the default model.
- acetyl-CoA [cytosol] <-> acetyl-CoA [nucleus]. MAR01090, no gene assigned.
- H+ [cytosol] <-> H+ [nucleus]. MAR01095, no gene assigned.
- deamido-NAD [cytosol] <-> deamido-NAD [nucleus]. MAR04274, no gene assigned.
- NH3 [cytosol] <-> NH3 [nucleus]. MAR04277, no gene assigned.
- CMP-N-acetylneuraminate [cytosol] <-> CMP-N-acetylneuraminate [nucleus]. MAR04535, encoded by SLC35A1.
- H2O [cytosol] <-> H2O [nucleus]. MAR04893, no gene assigned.
- O2 [cytosol] <-> O2 [nucleus]. MAR04904, no gene assigned.
- CoA [cytosol] <-> CoA [nucleus]. MAR04916, no gene assigned. PMID 14598172.
- PPi [cytosol] <-> PPi [nucleus]. MAR05422, no gene assigned.
- CTP [cytosol] <-> CTP [nucleus]. MAR05423, no gene assigned.
- thioredoxin [cytosol] <-> thioredoxin [nucleus]. MAR06617, no gene assigned.
- oxidized thioredoxin [cytosol] <-> oxidized thioredoxin [nucleus]. MAR06619, no gene assigned.
- 5-pp-inspP5 [cytosol] -> 5-pp-inspP5 [nucleus]. MAR07653, no gene assigned. Closed in the default model.
- biocytin [cytosol] -> biocytin [nucleus]. MAR07664, no gene assigned. Closed in the default model.
- AMP [cytosol] <-> AMP [nucleus]. MAR07712, no gene assigned.
- H2O2 [cytosol] <-> H2O2 [nucleus]. MAR07763, no gene assigned.
- Pi [cytosol] <-> Pi [nucleus]. MAR07764, no gene assigned.
- SAM [cytosol] <-> SAM [nucleus]. MAR07765, no gene assigned.
- SAH [cytosol] <-> SAH [nucleus]. MAR07767, no gene assigned.
- NAD+ [cytosol] <-> NAD+ [nucleus]. MAR07773, no gene assigned.
- ATP [cytosol] <-> ATP [nucleus]. MAR07786, no gene assigned.
- GTP [cytosol] <-> GTP [nucleus]. MAR07792, no gene assigned.
- ITP [cytosol] -> ITP [nucleus]. MAR07795, no gene assigned. Closed in the default model.
- UTP [cytosol] <-> UTP [nucleus]. MAR07796, encoded by (NUP160 and NUP133 and NUP37 and NUP98 and NUP107 and NUP43 and NUP85) or NUP50 or NUP188 or NUP93 or NUP88 or NUP155 or NUP153 or NUP214 or NUP210 or NUP42 or NUP54 or NUP58 or NUP210L or RANBP2 or NUP205 or NUP35 or NUP62CL or NUP62 or LENG9.
- dITP [cytosol] -> dITP [nucleus]. MAR07855, no gene assigned. Closed in the default model.
- dTTP [cytosol] -> dTTP [nucleus]. MAR07857, no gene assigned. Closed in the default model.
- dCTP [cytosol] <-> dCTP [nucleus]. MAR07860, no gene assigned.
- dIDP [cytosol] -> dIDP [nucleus]. MAR07877, no gene assigned. Closed in the default model.
- [protein]-N6,N6,N6-trimethyl-L-lysine [nucleus] -> [protein]-N6,N6,N6-trimethyl-L-lysine [endoplasmic reticulum]. MAR08028, no gene assigned.
- cGMP [cytosol] -> cGMP [nucleus]. MAR08082, no gene assigned. Closed in the default model.
- O2- [cytosol] <-> O2- [nucleus]. MAR08412, no gene assigned.
- DNA [cytosol] <-> DNA [nucleus]. MAR08639, encoded by NUP160 and TPR and NDC1 and NUP133 and NUP37 and SEH1L and NUP50 and AAAS and NUP188 and RAE1 and NUP93 and NUP88 and NUP98 and NUP107 and NUP155 and GLE1 and NUP43 and NUP153 and NUP85 and NUP214 and NUP210 and NUP42 and NUP54 and NUP58 and RANBP2 and AHCTF1 and NUP205 and SEC13 and DDX19B and NUP35 and POM121 and NUP62.
- nicotinamide D-ribonucleotide [cytosol] -> nicotinamide D-ribonucleotide [nucleus]. MAR08789, no gene assigned. Closed in the default model.
- phosphatidylinositol-4,5-bisphosphate [cytosol] <-> phosphatidylinositol-4,5-bisphosphate [nucleus]. MAR08837, no gene assigned.
- 1-phosphatidyl-1D-myo-inositol-4-phosphate [cytosol] <-> 1-phosphatidyl-1D-myo-inositol-4-phosphate [nucleus]. MAR08838, no gene assigned.
- 1D-myo-inositol-1,3,4,5,6-pentakisphosphate [cytosol] <-> 1D-myo-inositol-1,3,4,5,6-pentakisphosphate [nucleus]. MAR08839, no gene assigned.
- 1D-myo-inositol-1,3,4,6-tetrakisphosphate [cytosol] <-> 1D-myo-inositol-1,3,4,6-tetrakisphosphate [nucleus]. MAR08840, no gene assigned.
- 1D-myo-inositol-1,4-bisphosphate [cytosol] -> 1D-myo-inositol-1,4-bisphosphate [nucleus]. MAR08841, no gene assigned. Closed in the default model.
- inositol-1-phosphate [cytosol] -> inositol-1-phosphate [nucleus]. MAR08842, no gene assigned. Closed in the default model.
- myo-inositol-hexakisphosphate [cytosol] -> myo-inositol-hexakisphosphate [nucleus]. MAR08843, no gene assigned. Closed in the default model.
- 1D-myo-inositol-bisdiphosphate-tetrakisphosphate [cytosol] -> 1D-myo-inositol-bisdiphosphate-tetrakisphosphate [nucleus]. MAR08844, no gene assigned. Closed in the default model.
- triphosphate [cytosol] <-> triphosphate [nucleus]. MAR08845, no gene assigned.
- IDP [cytosol] -> IDP [nucleus]. MAR08909, no gene assigned. Closed in the default model.
- tetrahydrobiopterin [nucleus] <-> tetrahydrobiopterin [cytosol]. MAR09673, no gene assigned.
- tetrahydrobiopterin [cytosol] <-> tetrahydrobiopterin [extracellular]. Transport of 5,6,7,8-Tetrahydrobiopterin, no gene assigned. PMID 24870542.
- 1,2-diacylglycerol-LD-TAG pool [nucleus] -> 1,2-diacylglycerol-LD-TAG pool [cytosol]. MAR09674, no gene assigned. Closed in the default model.
- 1,2-diacylglycerol-LD-TAG pool [extracellular] <-> 1,2-diacylglycerol-LD-TAG pool [cytosol]. Diacylglycerol Transport (EC 2.7.1.107), no gene assigned.
- glucosylceramide pool [cytosol] -> glucosylceramide pool [lysosome]. MAR00769, no gene assigned. Closed in the default model.
- D-galactosyl-N-acylsphingosine [cytosol] <-> D-galactosyl-N-acylsphingosine [lysosome]. MAR00791, no gene assigned.
- SM pool [cytosol] <-> SM pool [lysosome]. MAR00796, no gene assigned.
- SM pool [lysosome] -> SM pool [endoplasmic reticulum]. MAR05249, no gene assigned. Closed in the default model.
- sphingosine [cytosol] <-> sphingosine [lysosome]. MAR00798, no gene assigned.
- globotriaosylceramide [cytosol] <-> globotriaosylceramide [lysosome]. MAR00802, no gene assigned.
- GM1 [cytosol] <-> GM1 [lysosome]. MAR00831, no gene assigned.
- psychosine [cytosol] -> psychosine [lysosome]. MAR00913, no gene assigned. Closed in the default model.
- PAPS [cytosol] -> PAPS [lysosome]. MAR00929, no gene assigned. Closed in the default model.
- 4-hydroxy-17beta-estradiol [cytosol] <-> 4-hydroxy-17beta-estradiol [lysosome]. MAR02087, no gene assigned.
- 17beta-estradiol-3,4-semiquinone [cytosol] <-> 17beta-estradiol-3,4-semiquinone [lysosome]. MAR02090, no gene assigned.
- 17beta-estradiol-2,3-semiquinone [cytosol] <-> 17beta-estradiol-2,3-semiquinone [lysosome]. MAR02101, no gene assigned.
- chitobiose [extracellular] -> chitobiose [lysosome]. MAR03987, no gene assigned. PMID 17267599.
- H2O [cytosol] -> H2O [lysosome]. MAR04887, no gene assigned. PMID 3888072, 4684694.
- ADP [lysosome] + ATP [cytosol] -> ADP [cytosol] + ATP [lysosome]. MAR04907, encoded by NME1-NME2 or NME3 or NME4 or NME5 or NME7 or AK9 or NME6 or NME1 or NME2. PMID 1459, 18406340, 8132483, 14598172.
- N-acetylglucosamine [lysosome] -> N-acetylglucosamine [cytosol]. MAR04962, no gene assigned. PMID 3988731, 6706970, 7050120.
- N-acetylglucosamine [cytosol] -> N-acetylglucosamine [endoplasmic reticulum]. MAR04960, no gene assigned. PMID 3988731, 6706970, 7050120. Closed in the default model.
- Pi [lysosome] -> Pi [cytosol]. MAR05047, encoded by SLC25A19. PMID 8691743.
- arginine [lysosome] -> arginine [cytosol]. MAR05048, encoded by SLC36A1. PMID 17466261, 7718542, 10049700, 10072483, 10391915, 10574970, 11004451, 11311135, 11389679, 11557028, 11564694, 11742812, 11827462, 12117417, 12824232, 14574404, 14770310, 7690540, 9751058, 9759917, 12883891, 16288981, 1904693, 4424190, 6432599, 9868191, 15465786, 16082501.
- asparagine [lysosome] -> asparagine [cytosol]. MAR05049, encoded by SLC36A1. PMID 11452978.
- aspartate [lysosome] -> aspartate [cytosol]. MAR05050, encoded by SLC36A1.
- cysteine [lysosome] -> cysteine [cytosol]. MAR05051, encoded by SLC36A1. PMID 911815.
- glutamine [lysosome] -> glutamine [cytosol]. MAR05052, encoded by SLC36A1. PMID 11311135, 11742806, 15280038, 16785209, 9829974.
- glycine [lysosome] -> glycine [cytosol]. MAR05053, encoded by SLC36A1. PMID 16171773, 911815. Closed in the default model.
- histidine [lysosome] -> histidine [cytosol]. MAR05054, encoded by SLC36A1. PMID 14770310, 11004451, 15465786, 16082501, 17466261, 7718542, 10049700, 10072483, 10391915, 10574970, 11311135, 11389679, 11557028, 11564694, 11742812, 11827462, 12117417, 12824232, 14574404, 7690540, 9751058, 9759917, 12883891, 16288981, 1904693, 4424190, 6432599, 9868191. Closed in the default model.
- leucine [lysosome] -> leucine [cytosol]. MAR05055, encoded by SLC36A1. PMID 911815, 12930836, 16288981.
- lysine [lysosome] -> lysine [cytosol]. MAR05056, encoded by SLC36A1. PMID 17466261, 7718542, 10049700, 10072483, 10391915, 10574970, 11004451, 11311135, 11389679, 11557028, 11564694, 11742812, 11827462, 12117417, 12824232, 14574404, 14770310, 7690540, 9751058, 9759917, 12883891, 16288981, 1904693, 4424190, 6432599, 9868191, 15465786, 16082501.
- methionine [lysosome] -> methionine [cytosol]. MAR05057, encoded by SLC36A1. PMID 12930836, 16288981, 911815, 10049700, 10574970, 11389679, 11557028, 11564694, 12824232, 14574404.
- phenylalanine [lysosome] -> phenylalanine [cytosol]. MAR05058, encoded by SLC36A1. PMID 10049700, 10574970, 11389679, 11557028, 11564694, 12824232, 14574404.
- proline [lysosome] -> proline [cytosol]. MAR05059, encoded by SLC36A1. PMID 11004451, 911815. Closed in the default model.
- serine [lysosome] -> serine [cytosol]. MAR05060, encoded by SLC36A1. PMID 11004451, 911815.
- tryptophan [lysosome] -> tryptophan [cytosol]. MAR05061, encoded by SLC36A1.
- tyrosine [lysosome] -> tyrosine [cytosol]. MAR05062, encoded by OCA2 or SLC36A1. PMID 12930836, 16288981, 911815, 10049700, 10574970, 11389679, 11557028, 11564694, 12824232, 14574404.
- valine [lysosome] -> valine [cytosol]. MAR05063, encoded by SLC36A1.
- alanine [lysosome] -> alanine [cytosol]. MAR05064, encoded by SLC36A1. PMID 4684694, 911815. Closed in the default model.
- isoleucine [lysosome] -> isoleucine [cytosol]. MAR05065, encoded by SLC36A1. PMID 11004451, 11078698, 11311135, 11742806, 16785209, 911815.
- threonine [lysosome] -> threonine [cytosol]. MAR05066, encoded by SLC36A1. PMID 911815.
- glutamate [lysosome] -> glutamate [cytosol]. MAR05067, encoded by SLC36A1.
- GM2A [cytosol] -> GM2A [lysosome]. MAR05226, no gene assigned. Closed in the default model.
- apocytochrome-C [cytosol] -> apocytochrome-C [lysosome]. MAR05228, no gene assigned. Closed in the default model.
- LPL [cytosol] -> LPL [lysosome]. MAR05230, no gene assigned. Closed in the default model.
- [protein]-L-serine [cytosol] -> [protein]-L-serine [lysosome]. MAR07199, no gene assigned. Closed in the default model.
- [protein]-L-serine [lysosome] <-> [protein]-L-serine [endoplasmic reticulum]. MAR07198, no gene assigned.
- [protein]-L-serine [Golgi apparatus] <-> [protein]-L-serine [lysosome]. MAR07432, no gene assigned.
- D-xylose [lysosome] -> D-xylose [cytosol]. MAR07252, no gene assigned.
- D-xylose [cytosol] <-> D-xylose [extracellular]. MAR08867, encoded by SLC2A3.
- [protein]-L-asparagine [cytosol] -> [protein]-L-asparagine [lysosome]. MAR07283, no gene assigned. Closed in the default model.
- [protein]-L-asparagine [lysosome] <-> [protein]-L-asparagine [endoplasmic reticulum]. MAR07284, no gene assigned.
- mannose [lysosome] -> mannose [cytosol]. MAR07430, no gene assigned.
- mannose [cytosol] <-> mannose [extracellular]. MAR04973, encoded by SLC2A3 or SLC2A1 or SLC2A2. PMID 12750891.
- mannose [extracellular] + Na+ [extracellular] -> mannose [cytosol] + Na+ [cytosol]. MAR04975, encoded by SLC5A9. Closed in the default model.
- UDP-N-acetyl-D-galactosamine [cytosol] <-> UDP-N-acetyl-D-galactosamine [lysosome]. MAR07470, no gene assigned.
- AMP [cytosol] -> AMP [lysosome]. MAR07711, no gene assigned. Closed in the default model.
- CMP [cytosol] -> CMP [lysosome]. MAR07720, no gene assigned. Closed in the default model.
- dTMP [cytosol] -> dTMP [lysosome]. MAR07724, no gene assigned. Closed in the default model.
- CoA [cytosol] <-> CoA [lysosome]. MAR07730, no gene assigned.
- dephospho-CoA [cytosol] <-> dephospho-CoA [lysosome]. MAR07732, no gene assigned.
- H2O2 [cytosol] -> H2O2 [lysosome]. MAR07762, no gene assigned. Closed in the default model.
- ATP [cytosol] + 3 H+ [cytosol] + H2O [cytosol] -> ADP [cytosol] + 4 H+ [lysosome] + Pi [cytosol]. MAR07799, encoded by ATP6V0A1 or ATP6V1H or ATP6AP1 or ATP6V0A4 or TCIRG1 or ATP6V0B or ATP6V0D2 or ATP6V0D1 or ATP6V0A2 or ATP6V0C. Closed in the default model.
- de-Fuc form of PA6 [extracellular] -> de-Fuc form of PA6 [lysosome]. MAR07907, no gene assigned. Closed in the default model.
- 10-formyl-THF [cytosol] <-> 10-formyl-THF [lysosome]. MAR07927, no gene assigned.
- pentaglutamyl-folate(DHF) [cytosol] -> pentaglutamyl-folate(DHF) [lysosome]. MAR08118, no gene assigned. Closed in the default model.
- dihydrofolate [cytosol] <-> dihydrofolate [lysosome]. MAR08131, no gene assigned.
- beta-GalNAc-globoside [cytosol] -> beta-GalNAc-globoside [lysosome]. MAR08196, no gene assigned. Closed in the default model.
- alpha-GalNAc-globoside [cytosol] <-> alpha-GalNAc-globoside [lysosome]. MAR08200, no gene assigned.
- globoside [cytosol] -> globoside [lysosome]. MAR08203, no gene assigned. Closed in the default model.
- sulfatide galactocerebroside [cytosol] <-> sulfatide galactocerebroside [lysosome]. MAR08208, no gene assigned.
- digalactosylceramide [cytosol] <-> digalactosylceramide [lysosome]. MAR08216, no gene assigned.
- N-acetylgalactosamine [lysosome] -> N-acetylgalactosamine [cytosol]. MAR08370, no gene assigned.
- N-acetylgalactosamine [cytosol] -> N-acetylgalactosamine [Golgi apparatus]. MAR08193, no gene assigned. Closed in the default model.
- N-acetylgalactosamine [cytosol] -> N-acetylgalactosamine [extracellular]. N-Acetylgalactosamine Export, no gene assigned. PMID 25901891. Closed in the default model.
- maltose [cytosol] -> maltose [lysosome]. MAR08588, no gene assigned. Closed in the default model.
- maltotriose [cytosol] <-> maltotriose [lysosome]. MAR08590, no gene assigned.
- methanol [cytosol] -> methanol [lysosome]. MAR08753, no gene assigned. Closed in the default model.
- galactose [lysosome] -> galactose [cytosol]. MAR08765, no gene assigned.
- galactose [cytosol] -> galactose [extracellular]. MAR04858, encoded by SLC2A3 or SLC2A1 or SLC2A8 or SLC2A2 or SLC2A10. PMID 11780753, 11882499, 12750891, 16669350, 1701966, 3399500. Closed in the default model.
- galactose [extracellular] + Na+ [extracellular] -> galactose [cytosol] + Na+ [cytosol]. MAR08876, encoded by SLC5A9. Closed in the default model.
- galactose [extracellular] + 2 H+ [extracellular] <-> galactose [cytosol] + 2 H+ [cytosol]. D-Galactose Transport via Proton Symport (EC 2.4.1.92), encoded by SLC5A1. PMID 11024018, 11034615, 12748858, 2490366, 8063771.
- galactose [extracellular] + 2 Na+ [extracellular] -> galactose [cytosol] + 2 Na+ [cytosol]. MAR08877, encoded by SLC5A1. Closed in the default model.
- ATP [cytosol] + galactose [extracellular] + H2O [cytosol] + 2 Na+ [extracellular] -> ADP [cytosol] + galactose [cytosol] + H+ [cytosol] + 2 Na+ [cytosol] + Pi [cytosol]. Transport of D-Galactose from Extracellular Space to Cytosol of Mucosal Cells in Small Intestine, encoded by SLC5A1. PMID 20522896, 14642859. Closed in the default model.
- UDP [cytosol] <-> UDP [lysosome]. MAR08858, no gene assigned.
- 6-deoxy-L-galactose [lysosome] -> 6-deoxy-L-galactose [cytosol]. MAR08875, no gene assigned.
- glucose [lysosome] -> glucose [cytosol]. MAR08885, no gene assigned.
- glucose [cytosol] -> glucose [extracellular]. MAR05029, encoded by SLC2A3 or SLC2A9 or SLC2A1 or SLC2A11 or SLC2A8 or SLC5A2 or SLC2A5 or SLC2A12 or SLC2A6 or SLC2A2 or SLC2A14 or SLC2A4 or SLC2A7 or SLC2A10. PMID 11780753, 11780754, 11882499, 16314530, 16669350, 9770484. Closed in the default model.
- glucose [extracellular] + Na+ [extracellular] -> glucose [cytosol] + Na+ [cytosol]. MAR05450, encoded by SLC5A9 or SLC5A2 or SLC5A12 or SLC5A10 or SLC5A11. PMID 12748858. Closed in the default model.
- glucose [cytosol] <-> glucose [Golgi apparatus]. MAR07675, encoded by SLC2A1.
- glucose [cytosol] -> glucose [endoplasmic reticulum]. MAR05027, encoded by SLC2A1. PMID 11780753, 11780754, 11882499, 16314530, 16669350, 9770484. Closed in the default model.
- glucose [endoplasmic reticulum] -> glucose [extracellular]. Glucose Transport via Membrane Vesicle (EC 3.2.1.31), no gene assigned. PMID 11882499.
- glucose [extracellular] + 2 Na+ [extracellular] -> glucose [cytosol] + 2 Na+ [cytosol]. MAR08884, encoded by SLC5A1. Closed in the default model.
- glucose [extracellular] + 2 H+ [extracellular] -> glucose [cytosol] + 2 H+ [cytosol]. Transport of D-Glucose  via Proton Symport (EC 3.2.1.50), encoded by SLC5A1. PMID 11024018, 11034615, 12748858, 2490366, 8063771. Closed in the default model.
- ATP [cytosol] + glucose [extracellular] + H2O [cytosol] + 2 Na+ [extracellular] -> ADP [cytosol] + glucose [cytosol] + H+ [cytosol] + 2 Na+ [cytosol] + Pi [cytosol]. Transport of D-Glucose from Extracellular Space to Cytosol of Mucosal Cells in Small Intestine, encoded by SLC5A1. PMID 20522896, 14642859. Closed in the default model.
- H+ [cytosol] + L-iduronic acid [cytosol] <-> H+ [lysosome] + L-iduronic acid [lysosome]. MAR08908, encoded by SLC17A5.
- fatty acid pool [lysosome] -> fatty acid pool [cytosol]. MAR09672, no gene assigned.
- fatty acid pool [cytosol] -> fatty acid pool [extracellular]. MAR08720, no gene assigned. Closed in the default model.
- fatty acid pool [cytosol] <-> fatty acid pool [peroxisome]. fatty acid pool transport (Cytosol to Peroxisome), no gene assigned.
- CDP-diacylglycerol-LD-PI pool [lysosome] -> CDP-diacylglycerol-LD-PI pool [endoplasmic reticulum]. MAR00612, no gene assigned.
- N-acetylglucosamine [lysosome] -> N-acetylglucosamine [endoplasmic reticulum]. MAR04961, no gene assigned. PMID 3988731, 6706970, 7050120. Closed in the default model.
- PI pool [lysosome] -> PI pool [endoplasmic reticulum]. MAR05250, no gene assigned. Closed in the default model.
- PI pool [cytosol] <-> PI pool [endoplasmic reticulum]. MAR00467, no gene assigned.
- PC-LD pool [lysosome] -> PC-LD pool [endoplasmic reticulum]. MAR05251, no gene assigned.
- PC-LD pool [cytosol] <-> PC-LD pool [endoplasmic reticulum]. MAR00461, encoded by PCTP.
- PE-LD pool [lysosome] -> PE-LD pool [endoplasmic reticulum]. MAR05252, no gene assigned.
- 2 PE-LD pool [cytosol] <-> 2 PE-LD pool [endoplasmic reticulum]. Transport of Lysophosphatidylethanolamine, encoded by FABP1. PMID 9555061, 18511927, 9054409, 9082452, 19019918.
- PS-LD pool [lysosome] -> PS-LD pool [endoplasmic reticulum]. MAR05253, no gene assigned. Closed in the default model.
- 2-lysolecithin pool [lysosome] -> 2-lysolecithin pool [endoplasmic reticulum]. MAR05255, no gene assigned.
- 2-lysolecithin pool [cytosol] <-> 2-lysolecithin pool [endoplasmic reticulum]. MAR00462, no gene assigned.
- (10Z)-heptadecenoic acid [lysosome] -> (10Z)-heptadecenoic acid [cytosol]. MAR09738, no gene assigned.
- (11Z,14Z)-eicosadienoic acid [lysosome] -> (11Z,14Z)-eicosadienoic acid [cytosol]. MAR09739, no gene assigned.
- (11Z,14Z,17Z)-eicosatrienoic acid [lysosome] -> (11Z,14Z,17Z)-eicosatrienoic acid [cytosol]. MAR09740, no gene assigned.
- (13Z)-eicosenoic acid [lysosome] -> (13Z)-eicosenoic acid [cytosol]. MAR09741, no gene assigned.
- (13Z)-octadecenoic acid [lysosome] -> (13Z)-octadecenoic acid [cytosol]. MAR09742, no gene assigned.
- (13Z,16Z)-docosadienoic acid [lysosome] -> (13Z,16Z)-docosadienoic acid [cytosol]. MAR09743, no gene assigned.
- (4Z,7Z,10Z,13Z,16Z)-DPA [lysosome] -> (4Z,7Z,10Z,13Z,16Z)-DPA [cytosol]. MAR09744, no gene assigned.
- (6Z,9Z)-octadecadienoic acid [lysosome] -> (6Z,9Z)-octadecadienoic acid [cytosol]. MAR09745, no gene assigned.
- (6Z,9Z,12Z,15Z,18Z)-TPA [lysosome] -> (6Z,9Z,12Z,15Z,18Z)-TPA [cytosol]. MAR09746, no gene assigned.
- (6Z,9Z,12Z,15Z,18Z,21Z)-THA [lysosome] -> (6Z,9Z,12Z,15Z,18Z,21Z)-THA [cytosol]. MAR09747, no gene assigned.
- (7Z)-octadecenoic acid [lysosome] -> (7Z)-octadecenoic acid [cytosol]. MAR09748, no gene assigned.
- (7Z)-tetradecenoic acid [lysosome] -> (7Z)-tetradecenoic acid [cytosol]. MAR09749, no gene assigned.
- (9E)-tetradecenoic acid [lysosome] -> (9E)-tetradecenoic acid [cytosol]. MAR09750, no gene assigned.
- (9Z,12Z,15Z,18Z)-TTA [lysosome] -> (9Z,12Z,15Z,18Z)-TTA [cytosol]. MAR09751, no gene assigned.
- (9Z,12Z,15Z,18Z,21Z)-TPA [lysosome] -> (9Z,12Z,15Z,18Z,21Z)-TPA [cytosol]. MAR09752, no gene assigned.
- 10,13,16,19-docosatetraenoic acid [lysosome] -> 10,13,16,19-docosatetraenoic acid [cytosol]. MAR09753, no gene assigned.
- 10,13,16-docosatriynoic acid [lysosome] -> 10,13,16-docosatriynoic acid [cytosol]. MAR09754, no gene assigned.
- 12,15,18,21-tetracosatetraenoic acid [lysosome] -> 12,15,18,21-tetracosatetraenoic acid [cytosol]. MAR09755, no gene assigned.
- 13,16,19-docosatrienoic acid [lysosome] -> 13,16,19-docosatrienoic acid [cytosol]. MAR09756, no gene assigned.
- 7-palmitoleic acid [lysosome] -> 7-palmitoleic acid [cytosol]. MAR09757, no gene assigned.
- 8,11-eicosadienoic acid [lysosome] -> 8,11-eicosadienoic acid [cytosol]. MAR09758, no gene assigned.
- 9-eicosenoic acid [lysosome] -> 9-eicosenoic acid [cytosol]. MAR09759, no gene assigned.
- 9-heptadecylenic acid [lysosome] -> 9-heptadecylenic acid [cytosol]. MAR09760, no gene assigned.
- adrenic acid [lysosome] -> adrenic acid [cytosol]. MAR09761, no gene assigned.
- arachidonate [lysosome] -> arachidonate [cytosol]. MAR09762, no gene assigned.
- behenic acid [lysosome] -> behenic acid [cytosol]. MAR09763, no gene assigned.
- cerotic acid [lysosome] -> cerotic acid [cytosol]. MAR09764, no gene assigned.
- cis-cetoleic acid [lysosome] -> cis-cetoleic acid [cytosol]. MAR09765, no gene assigned.
- cis-erucic acid [lysosome] -> cis-erucic acid [cytosol]. MAR09766, no gene assigned.
- cis-gondoic acid [lysosome] -> cis-gondoic acid [cytosol]. MAR09767, no gene assigned.
- cis-vaccenic acid [lysosome] -> cis-vaccenic acid [cytosol]. MAR09768, no gene assigned.
- DHA [lysosome] -> DHA [cytosol]. MAR09769, no gene assigned.
- dihomo-gamma-linolenate [lysosome] -> dihomo-gamma-linolenate [cytosol]. MAR09770, no gene assigned.
- DPA [lysosome] -> DPA [cytosol]. MAR09771, no gene assigned.
- eicosanoate [lysosome] -> eicosanoate [cytosol]. MAR09772, no gene assigned.
- elaidate [lysosome] -> elaidate [cytosol]. MAR09773, no gene assigned.
- EPA [lysosome] -> EPA [cytosol]. MAR09774, no gene assigned.
- gamma-linolenate [lysosome] -> gamma-linolenate [cytosol]. MAR09775, no gene assigned.
- henicosanoic acid [lysosome] -> henicosanoic acid [cytosol]. MAR09776, no gene assigned.
- lauric acid [lysosome] -> lauric acid [cytosol]. MAR09777, no gene assigned.
- lignocerate [lysosome] -> lignocerate [cytosol]. MAR09778, no gene assigned.
- linoleate [lysosome] -> linoleate [cytosol]. MAR09779, no gene assigned.
- linolenate [lysosome] -> linolenate [cytosol]. MAR09780, no gene assigned. Closed in the default model.
- margaric acid [lysosome] -> margaric acid [cytosol]. MAR09781, no gene assigned.
- mead acid [lysosome] -> mead acid [cytosol]. MAR09782, no gene assigned.
- myristic acid [lysosome] -> myristic acid [cytosol]. MAR09783, no gene assigned.
- nervonic acid [lysosome] -> nervonic acid [cytosol]. MAR09784, no gene assigned.
- ATP [cytosol] + H2O [cytosol] + nervonic acid [cytosol] -> ADP [cytosol] + H+ [cytosol] + nervonic acid [extracellular] + Pi [cytosol]. MAR00339, encoded by ABCA1. Closed in the default model.
- nervonic acid [extracellular] -> nervonic acid [cytosol]. MAR00336, encoded by SLC27A6 or FABP3 or SLC27A1 or CD36 or SLC27A3 or FABP2 or FABP1 or FABP7 or FABP5 or SLC27A4 or FABP6 or FABP4 or FABP12 or FABP9.
- Na+ [extracellular] + nervonic acid [extracellular] -> Na+ [cytosol] + nervonic acid [cytosol]. MAR08947 (EC 6.2.1.-), encoded by SLC27A6 or SLC27A1 or SLC27A3 or SLC27A4. Closed in the default model.
- ATP [cytosol] + H2O [cytosol] + nervonic acid [extracellular] -> ADP [cytosol] + H+ [cytosol] + nervonic acid [cytosol] + Pi [cytosol]. Transport of 15-Tetracosenoate, Diffusion, encoded by SLC27A5 or SLC27A6 or SLC27A1 or SLC27A2 or SLC27A3 or SLC27A4. PMID 16868315, 17901542, 16357361, 17495600. Closed in the default model.
- nonadecylic acid [lysosome] -> nonadecylic acid [cytosol]. MAR09785, no gene assigned.
- ATP [cytosol] + H2O [cytosol] + nonadecylic acid [cytosol] -> ADP [cytosol] + H+ [cytosol] + nonadecylic acid [extracellular] + Pi [cytosol]. MAR00281, encoded by ABCA1. Closed in the default model.
- nonadecylic acid [extracellular] -> nonadecylic acid [cytosol]. MAR00278, encoded by SLC27A6 or FABP3 or SLC27A1 or CD36 or SLC27A3 or FABP2 or FABP1 or FABP7 or FABP5 or SLC27A4 or FABP6 or FABP4 or FABP12 or FABP9.
- oleate [lysosome] -> oleate [cytosol]. MAR09786, no gene assigned.
- ATP [cytosol] + H2O [cytosol] + oleate [cytosol] -> ADP [cytosol] + H+ [cytosol] + oleate [extracellular] + Pi [cytosol]. MAR00265, encoded by ABCA1. PMID 16858612.
- oleate [extracellular] -> oleate [cytosol]. MAR00262, encoded by SLC27A6 or FABP3 or SLC27A1 or CD36 or SLC27A3 or FABP2 or FABP1 or FABP7 or FABP5 or SLC27A4 or FABP6 or FABP4 or FABP12 or FABP9. PMID 12883891, 12856180, 11023036, 1554704, 18021224, 4553030, 793184, 8725559, 8781017, 12739169. Closed in the default model.
- Na+ [extracellular] + oleate [extracellular] -> Na+ [cytosol] + oleate [cytosol]. MAR08940 (EC 6.2.1.-), encoded by SLC27A6 or SLC27A1 or SLC27A3 or SLC27A4. Closed in the default model.
- ATP [cytosol] + CoA [cytosol] + oleate [extracellular] -> AMP [cytosol] + oleoyl-CoA [cytosol] + PPi [cytosol]. Uptake of Octadecenoate, encoded by SLC27A4. PMID 10518211, 20086080, 12856180, 26635907. Closed in the default model.
- oleoyl-CoA [cytosol] <-> oleoyl-CoA [peroxisome]. Fatty Acid Intracellular Transport, no gene assigned.
- oleoyl-CoA [cytosol] -> oleoyl-CoA [mitochondria]. Postulated Transport Reaction (EC 2.3.1.86), no gene assigned. Closed in the default model.
- omega-3-arachidonic acid [lysosome] -> omega-3-arachidonic acid [cytosol]. MAR09787, no gene assigned.
- ATP [cytosol] + H2O [cytosol] + omega-3-arachidonic acid [cytosol] -> ADP [cytosol] + H+ [cytosol] + omega-3-arachidonic acid [extracellular] + Pi [cytosol]. MAR00359, encoded by ABCA1. Closed in the default model.
- omega-3-arachidonic acid [extracellular] -> omega-3-arachidonic acid [cytosol]. MAR00356, encoded by SLC27A6 or FABP3 or SLC27A1 or CD36 or SLC27A3 or FABP2 or FABP1 or FABP7 or FABP5 or SLC27A4 or FABP6 or FABP4 or FABP12 or FABP9.
- palmitate [lysosome] -> palmitate [cytosol]. MAR09788, no gene assigned.
- palmitolate [lysosome] -> palmitolate [cytosol]. MAR09789, no gene assigned. Closed in the default model.
- pentadecylic acid [lysosome] -> pentadecylic acid [cytosol]. MAR09790, no gene assigned.
- ATP [cytosol] + H2O [cytosol] + pentadecylic acid [cytosol] -> ADP [cytosol] + H+ [cytosol] + pentadecylic acid [extracellular] + Pi [cytosol]. MAR00215, encoded by ABCA1. Closed in the default model.
- pentadecylic acid [extracellular] -> pentadecylic acid [cytosol]. MAR00212, encoded by SLC27A6 or FABP3 or SLC27A1 or CD36 or SLC27A3 or FABP2 or FABP1 or FABP7 or FABP5 or SLC27A4 or FABP6 or FABP4 or FABP12 or FABP9.
- physeteric acid [lysosome] -> physeteric acid [cytosol]. MAR09791, no gene assigned.
- ATP [cytosol] + H2O [cytosol] + physeteric acid [cytosol] -> ADP [cytosol] + H+ [cytosol] + physeteric acid [extracellular] + Pi [cytosol]. MAR00211, encoded by ABCA1.
- physeteric acid [extracellular] -> physeteric acid [cytosol]. MAR00208, encoded by SLC27A6 or FABP3 or SLC27A1 or CD36 or SLC27A3 or FABP2 or FABP1 or FABP7 or FABP5 or SLC27A4 or FABP6 or FABP4 or FABP12 or FABP9. Closed in the default model.
- stearate [lysosome] -> stearate [cytosol]. MAR09792, no gene assigned.
- ATP [cytosol] + H2O [cytosol] + stearate [cytosol] -> ADP [cytosol] + H+ [cytosol] + Pi [cytosol] + stearate [extracellular]. MAR00253, encoded by ABCA1. PMID 16858612.
- stearate [extracellular] -> stearate [cytosol]. MAR00248, encoded by SLC27A6 or FABP3 or SLC27A1 or CD36 or SLC27A3 or FABP2 or FABP1 or FABP7 or FABP5 or SLC27A4 or FABP6 or FABP4 or FABP12 or FABP9. PMID 12883891, 12856180, 11023036, 1554704, 18021224, 4553030, 793184, 8725559, 8781017, 12739169. Closed in the default model.
- Na+ [extracellular] + stearate [extracellular] -> Na+ [cytosol] + stearate [cytosol]. MAR08941 (EC 6.2.1.-), encoded by SLC27A6 or SLC27A1 or SLC27A3 or SLC27A4. Closed in the default model.
- ATP [cytosol] + CoA [cytosol] + stearate [extracellular] -> AMP [cytosol] + PPi [cytosol] + stearoyl-CoA [cytosol]. Uptake of Octadecanoate (N-C18:0), no gene assigned. PMID 10518211, 20086080, 12856180, 26635907. Closed in the default model.
- stearoyl-CoA [cytosol] -> stearoyl-CoA [peroxisome]. Fatty Acid Intracellular Transport (EC 2.4.99.7), no gene assigned. Closed in the default model.
- ATP [cytosol] + H2O [cytosol] + stearoyl-CoA [cytosol] -> ADP [cytosol] + H+ [cytosol] + Pi [cytosol] + stearoyl-CoA [peroxisome]. Transport of Stearoyl Coenzyme A from Cytosol to Peroxisomes, encoded by ABCD1. Closed in the default model.
- stearidonic acid [lysosome] -> stearidonic acid [cytosol]. MAR09793, encoded by SLC27A5.
- ATP [cytosol] + H2O [cytosol] + stearidonic acid [cytosol] -> ADP [cytosol] + H+ [cytosol] + Pi [cytosol] + stearidonic acid [extracellular]. MAR00355, encoded by ABCA1. Closed in the default model.
- stearidonic acid [extracellular] -> stearidonic acid [cytosol]. MAR00352, encoded by SLC27A6 or FABP3 or SLC27A1 or CD36 or SLC27A3 or FABP2 or FABP1 or FABP7 or FABP5 or SLC27A4 or FABP6 or FABP4 or FABP12 or FABP9.
- tricosanoic acid [lysosome] -> tricosanoic acid [cytosol]. MAR09794, no gene assigned.
- ATP [cytosol] + H2O [cytosol] + tricosanoic acid [cytosol] -> ADP [cytosol] + H+ [cytosol] + Pi [cytosol] + tricosanoic acid [extracellular]. MAR00329, encoded by ABCA1.
- tricosanoic acid [extracellular] -> tricosanoic acid [cytosol]. MAR00326, encoded by SLC27A6 or FABP3 or SLC27A1 or CD36 or SLC27A3 or FABP2 or FABP1 or FABP7 or FABP5 or SLC27A4 or FABP6 or FABP4 or FABP12 or FABP9. Closed in the default model.
- tridecylic acid [lysosome] -> tridecylic acid [cytosol]. MAR09795, no gene assigned.
- ATP [cytosol] + H2O [cytosol] + tridecylic acid [cytosol] -> ADP [cytosol] + H+ [cytosol] + Pi [cytosol] + tridecylic acid [extracellular]. MAR00194, encoded by ABCA1. Closed in the default model.
- tridecylic acid [extracellular] -> tridecylic acid [cytosol]. MAR00191, encoded by SLC27A6 or FABP3 or SLC27A1 or CD36 or SLC27A3 or FABP2 or FABP1 or FABP7 or FABP5 or SLC27A4 or FABP6 or FABP4 or FABP12 or FABP9.
- ximenic acid [lysosome] -> ximenic acid [cytosol]. MAR09796, no gene assigned.
- ATP [cytosol] + H2O [cytosol] + ximenic acid [cytosol] -> ADP [cytosol] + H+ [cytosol] + Pi [cytosol] + ximenic acid [extracellular]. MAR00347, encoded by ABCA1. Closed in the default model.
- ximenic acid [extracellular] -> ximenic acid [cytosol]. MAR00344, encoded by SLC27A6 or FABP3 or SLC27A1 or CD36 or SLC27A3 or FABP2 or FABP1 or FABP7 or FABP5 or SLC27A4 or FABP6 or FABP4 or FABP12 or FABP9.
- ceramide pool [cytosol] -> ceramide pool [Golgi apparatus]. MAR00731, encoded by CERT1. Closed in the default model.
- CoA [cytosol] <-> CoA [Golgi apparatus]. MAR00732, no gene assigned.
- UDP-galactose [cytosol] + UMP [Golgi apparatus] <-> UDP-galactose [Golgi apparatus] + UMP [cytosol]. MAR00918, encoded by SLC35A3 or SLC35D2 or SLC35B4 or SLC35D2-HSD17B3.
- UMP [cytosol] -> UMP [lysosome]. MAR07715, no gene assigned. Closed in the default model.
- UDP-glucuronate [cytosol] + UMP [Golgi apparatus] <-> UDP-glucuronate [Golgi apparatus] + UMP [cytosol]. MAR07204, no gene assigned.
- UDP-N-acetyl-D-galactosamine [cytosol] + UMP [Golgi apparatus] <-> UDP-N-acetyl-D-galactosamine [Golgi apparatus] + UMP [cytosol]. MAR07433, encoded by SLC35A2.
- UDP-N-acetylglucosamine [cytosol] + UMP [Golgi apparatus] <-> UDP-N-acetylglucosamine [Golgi apparatus] + UMP [cytosol]. MAR07434, encoded by SLC35D2 or SLC35D2-HSD17B3.
- UDP-glucose [cytosol] + UMP [endoplasmic reticulum] <-> UDP-glucose [endoplasmic reticulum] + UMP [cytosol]. MAR04879, no gene assigned. PMID 9759482.
- UDP-glucuronate [cytosol] + UMP [endoplasmic reticulum] <-> UDP-glucuronate [endoplasmic reticulum] + UMP [cytosol]. MAR04880, encoded by SLC35D1. PMID 9759482.
- UMP [cytosol] -> UMP [endoplasmic reticulum]. MAR08859, no gene assigned. Closed in the default model.
- UDP-N-acetylglucosamine [cytosol] + UMP [endoplasmic reticulum] -> UDP-N-acetylglucosamine [endoplasmic reticulum] + UMP [cytosol]. MAR04881, encoded by SLC35D2 or SLC35D2-HSD17B3. PMID 12759756, 17466261, 9759482.
- UDP-galactose [cytosol] + UMP [endoplasmic reticulum] -> UDP-galactose [endoplasmic reticulum] + UMP [cytosol]. MAR06385, encoded by SLC35A2. PMID 12759756.
- H2O [cytosol] <-> H2O [Golgi apparatus]. MAR04892, no gene assigned.
- disialyl-T antigen [Golgi apparatus] -> disialyl-T antigen [cytosol]. MAR04955, no gene assigned. Closed in the default model.
- disialyl-T antigen [cytosol] -> disialyl-T antigen [extracellular]. MAR07173, no gene assigned. Closed in the default model.
- Xyl-L-Ser-[protein] [endoplasmic reticulum] -> Xyl-L-Ser-[protein] [Golgi apparatus]. MAR07201, no gene assigned.
- [protein]-L-serine [cytosol] -> [protein]-L-serine [Golgi apparatus]. MAR07431, no gene assigned. Closed in the default model.
- sialyl-Tn antigen [Golgi apparatus] -> sialyl-Tn antigen [cytosol]. MAR07437, no gene assigned. Closed in the default model.